One subsystem of Lactobacillus parabuchneri strain FAM21835 (Tjmoutinho/Lactobacillus), a genome-scale metabolic model of Lentilactobacillus parabuchneri: 4 reactions and 6 genes.
The model file names no subsystems; reactions are grouped by the subsystem or pathway that their identifiers have in BiGG, VMH, KEGG or MetaCyc, so a group may be only a fragment of its pathway.

1. Palmitoyl-CoA:retinol O-acyltransferase, EC 2.3.1.76
   Palmitoyl-CoA + Retinol ⇌ CoA + Retinol palmitate  (cytosol)
   Genes: 152331_._24_._peg_._1913

2. Acyl-CoA:retinol O-acyltransferase, EC 2.3.1.76
   Retinol + Acyl-CoA ⇌ CoA + H+ + Retinyl ester  (cytosol)
   Genes: 152331_._24_._peg_._1913

3. Retinol:NAD+ oxidoreductase, EC 1.1.1.1, 1.1.1.105
   NAD + Retinol ⇌ NADH + H+ + Retinal  (cytosol)
   Genes: 152331_._24_._peg_._1511 or 152331_._24_._peg_._1897 or 152331_._24_._peg_._2105 or 152331_._24_._peg_._68 or 152331_._24_._peg_._950

4. Palmitoyl-CoA:retinol O-acyltransferase, EC 2.3.1.76
   Palmitoyl-CoA + 11-cis-Retinol ⇌ CoA + 11-cis-Retinyl palmitate  (cytosol)
   Genes: 152331_._24_._peg_._1913

Subsystem: Retinol metabolism